Pathway: Peptidoglycan biosynthesis - Candidatus Nanosynbacter sp. HMT-352
KEGG pathway nanh00550
Organism: Candidatus Nanosynbacter sp. HMT-352 (Prokaryotes > Bacteria > Bacteria incertae sedis > Nanosynbacter)
Projected from a reference pathway through KEGG orthologs, so not all of it need apply to this organism.
Only part of this genome's gene assignments is listed here.
Class: Metabolism > Glycan biosynthesis and metabolism

Reactions:
* UDP-N-acetyl-3-(1-carboxyvinyl)-D-glucosamine => UDP-N-acetylmuramate. UDP-N-acetylmuramate + NAD+ <=> UDP-N-acetyl-3-(1-carboxyvinyl)-D-glucosamine + NADH + H+ (R03191, EC 1.3.1.98). Catalysed by UDP-N-acetylmuramate dehydrogenase: murB (LR957_02625).
* UDP-N-acetylmuramoyl-L-alanine => UDP-N-acetylmuramoyl-L-alanyl-D-glutamate. ATP + UDP-N-acetylmuramoyl-L-alanine + D-Glutamate <=> ADP + Orthophosphate + UDP-N-acetylmuramoyl-L-alanyl-D-glutamate (R02783, EC 6.3.2.9). Catalysed by UDP-N-acetylmuramoylalanine--D-glutamate ligase: murD (LR957_00755).
* UDP-N-acetylmuramoyl-L-alanyl-gamma-D-glutamyl-L-lysine + D-Alanyl-D-alanine => UDPMurNAc(oyl-L-Ala-D-gamma-Glu-L-Lys-D-Ala-D-Ala). ATP + UDP-N-acetylmuramoyl-L-alanyl-gamma-D-glutamyl-L-lysine + D-Alanyl-D-alanine <=> ADP + Orthophosphate + UDPMurNAc(oyl-L-Ala-D-gamma-Glu-L-Lys-D-Ala-D-Ala) (R04573, EC 6.3.2.10). Catalysed by UDP-N-acetylmuramoyl-tripeptide--D-alanyl-D-alanine ligase: LR957_02275, LR957_03540.
* UDPMurNAc(oyl-L-Ala-D-gamma-Glu-L-Lys-D-Ala-D-Ala) + di-trans,poly-cis-Undecaprenyl phosphate => MurAc(oyl-L-Ala-D-gamma-Glu-L-Lys-D-Ala-D-Ala)-diphospho-undecaprenol. UDPMurNAc(oyl-L-Ala-D-gamma-Glu-L-Lys-D-Ala-D-Ala) + di-trans,poly-cis-Undecaprenyl phosphate <=> UMP + MurAc(oyl-L-Ala-D-gamma-Glu-L-Lys-D-Ala-D-Ala)-diphospho-undecaprenol (R05629, EC 2.7.8.13). Catalysed by phospho-N-acetylmuramoyl-pentapeptide-transferase: mraY (LR957_00910).
* MurAc(oyl-L-Ala-D-gamma-Glu-L-Lys-D-Ala-D-Ala)-diphospho-undecaprenol => Undecaprenyl-diphospho-N-acetylmuramoyl-(N-acetylglucosamine)-L-alanyl-gamma-D-glutamyl-L-lysyl-D-alanyl-D-alanine. MurAc(oyl-L-Ala-D-gamma-Glu-L-Lys-D-Ala-D-Ala)-diphospho-undecaprenol + UDP-N-acetyl-alpha-D-glucosamine <=> Undecaprenyl-diphospho-N-acetylmuramoyl-(N-acetylglucosamine)-L-alanyl-gamma-D-glutamyl-L-lysyl-D-alanyl-D-alanine + UDP (R05662, EC 2.4.1.227). Catalysed by UDP-N-acetylglucosamine--N-acetylmuramyl-(pentapeptide) pyrophosphoryl-undecaprenol N-acetylglucosamine transferase: LR957_00920.
* Undecaprenyl-diphospho-N-acetylmuramoyl-(N-acetylglucosamine)-L-alanyl-gamma-D-glutamyl-L-lysyl-D-alanyl-D-alanine => Undecaprenyl-diphospho-N-acetylmuramoyl-(N-acetylglucosamine)-L-alanyl-D-isoglutaminyl-L-lysyl-D-alanyl-D-alanine. ATP + Undecaprenyl-diphospho-N-acetylmuramoyl-(N-acetylglucosamine)-L-alanyl-gamma-D-glutamyl-L-lysyl-D-alanyl-D-alanine + Ammonia <=> ADP + Orthophosphate + Undecaprenyl-diphospho-N-acetylmuramoyl-(N-acetylglucosamine)-L-alanyl-D-isoglutaminyl-L-lysyl-D-alanyl-D-alanine (R05030, EC 6.3.5.13). Catalysed by lipid II isoglutaminyl synthase (glutamine-hydrolysing): LR957_02650; lipid II isoglutaminyl synthase (glutamine-hydrolysing): LR957_02645.
* UDP-N-acetylmuramoyl-L-alanyl-gamma-D-glutamyl-meso-2,6-diaminopimelate + D-Alanyl-D-alanine => UDP-N-acetylmuramoyl-L-alanyl-D-glutamyl-6-carboxy-L-lysyl-D-alanyl-D-alanine. ATP + UDP-N-acetylmuramoyl-L-alanyl-gamma-D-glutamyl-meso-2,6-diaminopimelate + D-Alanyl-D-alanine <=> ADP + Orthophosphate + UDP-N-acetylmuramoyl-L-alanyl-D-glutamyl-6-carboxy-L-lysyl-D-alanyl-D-alanine (R04617, EC 6.3.2.10). Catalysed by UDP-N-acetylmuramoyl-tripeptide--D-alanyl-D-alanine ligase: LR957_02275, LR957_03540.
* UDP-N-acetylmuramoyl-L-alanyl-D-glutamyl-6-carboxy-L-lysyl-D-alanyl-D-alanine + di-trans,poly-cis-Undecaprenyl phosphate => Undecaprenyl-diphospho-N-acetylmuramoyl-L-alanyl-D-glutamyl-meso-2,6-diaminopimeloyl-D-alanyl-D-alanine. UDP-N-acetylmuramoyl-L-alanyl-D-glutamyl-6-carboxy-L-lysyl-D-alanyl-D-alanine + di-trans,poly-cis-Undecaprenyl phosphate <=> UMP + Undecaprenyl-diphospho-N-acetylmuramoyl-L-alanyl-D-glutamyl-meso-2,6-diaminopimeloyl-D-alanyl-D-alanine (R05630, EC 2.7.8.13). Catalysed by phospho-N-acetylmuramoyl-pentapeptide-transferase: mraY.
* Undecaprenyl-diphospho-N-acetylmuramoyl-L-alanyl-D-glutamyl-meso-2,6-diaminopimeloyl-D-alanyl-D-alanine => Undecaprenyl-diphospho-N-acetylmuramoyl-(N-acetylglucosamine)-L-alanyl-D-glutamyl-meso-2,6-diaminopimeloyl-D-alanyl-D-alanine. Undecaprenyl-diphospho-N-acetylmuramoyl-L-alanyl-D-glutamyl-meso-2,6-diaminopimeloyl-D-alanyl-D-alanine + UDP-N-acetyl-alpha-D-glucosamine <=> Undecaprenyl-diphospho-N-acetylmuramoyl-(N-acetylglucosamine)-L-alanyl-D-glutamyl-meso-2,6-diaminopimeloyl-D-alanyl-D-alanine + UDP (R05032, EC 2.4.1.227). Catalysed by UDP-N-acetylglucosamine--N-acetylmuramyl-(pentapeptide) pyrophosphoryl-undecaprenol N-acetylglucosamine transferase: LR957_00920.
* UDP-N-acetyl-3-(1-carboxyvinyl)-D-glucosamine => UDP-N-acetylmuramate. UDP-N-acetylmuramate + NADP+ <=> UDP-N-acetyl-3-(1-carboxyvinyl)-D-glucosamine + NADPH + H+ (R03192, EC 1.3.1.98). Catalysed by UDP-N-acetylmuramate dehydrogenase: murB.
* trans,trans-Farnesyl diphosphate => di-trans,poly-cis-Undecaprenyl diphosphate. trans,trans-Farnesyl diphosphate + 8 Isopentenyl diphosphate <=> di-trans,poly-cis-Undecaprenyl diphosphate + 8 Diphosphate (R06447, EC 2.5.1.31). Catalysed by undecaprenyl diphosphate synthase: uppS (LR957_00650).

Other genes on the map:
* LR957_00905: penicillin-binding protein 2 [K03587; EC 3.4.16.4]
